D-Glutamine and D-glutamate metabolism in Zunongwangia profunda (strain DSM 18752 / CCTCC AB 206139 / SM-A87)
Subsystem of Path2Models BMID000000141111, a genome-scale metabolic model of Zunongwangia profunda (strain DSM 18752 / CCTCC AB 206139 / SM-A87). It holds 7 reactions and 11 genes.
The model assigns no subsystems; reactions are grouped by the KEGG pathway of their KEGG reaction, so a group may be only a fragment of its pathway. Arrows are two-way because the pipeline did not curate directions.

1. L-Glutamine amidohydrolase (MNXR32746_i), EC 1.4.1.13, 1.4.7.1, 3.5.1.2, 3.5.1.38, 4.3.3.6, 6.3.5.4, 6.3.5.5
   H2O + L-glutamine zwitterion ⇌ NH4(+) + L-glutamate  (intracellular)
   Genes: ZPR_RS17865 [ZPR_3778] or ZPR_RS14970 [ZPR_3154] or ZPR_RS14975 [ZPR_3155]
   KEGG R00256

2. L-glutamate:NAD+ oxidoreductase (deaminating) (MNXR32818_i), EC 1.4.1.2, 1.4.1.3, 1.4.1.4
   H2O + NAD(+) + L-glutamate ⇌ H(+) + NADH(2-) + NH4(+) + 2-oxoglutarate  (intracellular)
   Genes: ZPR_RS10480 [ZPR_2208] or gdhA [ZPR_0160] or ZPR_RS04510 [ZPR_0939] or ZPR_RS17695 [ZPR_3742] or ZPR_RS18655 [ZPR_3939]
   KEGG R00243

3. L-Glutamate:NADP+ oxidoreductase (deaminating) (MNXR33333_i), EC 1.4.1.13, 1.4.1.2, 1.4.1.3, 1.4.1.4
   H2O + NADP(+) + L-glutamate ⇌ H(+) + NH4(+) + 2-oxoglutarate + NADPH  (intracellular)
   Genes: ZPR_RS10480 [ZPR_2208] or gdhA [ZPR_0160] or ZPR_RS04510 [ZPR_0939] or ZPR_RS17695 [ZPR_3742] or ZPR_RS18655 [ZPR_3939]
   KEGG R00248

4. D-Glutamine amidohydrolase (MNXR6613_i), EC 3.5.1.2, 3.5.1.35, 3.5.1.38
   NH4(+) + D-glutamate ⇌ D-glutamine + H2O  (intracellular)
   Genes: ZPR_RS17865 [ZPR_3778]
   KEGG R01579

5. glutamate racemase (MNXR31606_i), EC 5.1.1.3
   L-glutamate ⇌ D-glutamate  (intracellular)
   Genes: murI [ZPR_0615]
   KEGG R00260

6. UDP-N-acetylmuramoyl-L-alanine:D-glutamate ligase(ADP-forming) (MNXR5205_i), EC 6.3.2.9
   H(+) + ADP + phosphate + UDP-N-acetylmuramoyl-L-alanyl-D-glutamate(4-) ⇌ UDP-N-acetylmuramoyl-L-alaninate(3-) + ATP + D-glutamate  (intracellular)
   Genes: murD [ZPR_3810]
   KEGG R02783

7. UDP-N-acetylmuramate:L-alanine ligase (ADP-forming) (MNXR55986_i), EC 6.3.2.8
   H(+) + UDP-N-acetylmuramoyl-L-alaninate(3-) + ADP + phosphate ⇌ ATP + L-alanine zwitterion + UDP-N-acetyl-alpha-D-muramate  (intracellular)
   Genes: murC [ZPR_3807]
   KEGG R03193